Aflatoxin biosynthesis in Haemophilus influenzae (strain 10810)
Subsystem of Path2Models BMID000000141564, a genome-scale metabolic model of Haemophilus influenzae (strain 10810). It holds 1 reaction and 4 genes.
The model assigns no subsystems; reactions are grouped by the KEGG pathway of their KEGG reaction, so a group may be only a fragment of its pathway. Arrows are two-way because the pipeline did not curate directions.

reaction | equation | compartment | EC | gene rule | PMID
MNXR358_i: Acetyl-CoA:carbon-dioxide ligase (ADP-forming) | H(+) + malonyl-CoA(5-) + ADP + phosphate <=> acetyl-CoA(4-) + ATP + bicarbonate | intracellular | 6.4.1.2 | HIB_05170 or HIB_11090 or HIB_11100 or HIB_14150 | -